SRR9206443.asm1 (Gibbons-Lab/2021_microbiome_course_data): Cofactor and Prosthetic Group Metabolism
Organism: an organism or community that the file does not name
20 reactions and 24 genes.
The model file names no subsystems; reactions are grouped by the subsystem or pathway that their identifiers have in BiGG, VMH, KEGG or MetaCyc, so a group may be only a fragment of its pathway.

1. Alkaline phosphatase (Dihydroneopterin)
   2-Amino-4-hydroxy-6-(erythro-1,2,3-trihydroxypropyl)dihydropteridine triphosphate + 3 H2O -> Dihydroneopterin + 2 H+ + 3 Phosphate  (cytosol)
   Genes: k141_123_2

2. GTP cyclohydrolase II
   GTP + 3 H2O -> 2 5 Diamino 6 hydroxy 4 5 phosphoribosylamino pyrimidine + Formate + 2 H+ + Diphosphate  (cytosol)
   Genes: k141_5_8

3. ATP:GTP 3'-diphosphotransferase, EC 2.7.6.5
   ATP + GTP -> AMP + Guanosine 3'-diphosphate 5'-triphosphate + H+  (cytosol)
   Genes: k141_164_60
   Rhea 22088, 22089; KEGG R00429; MetaNetX MNXR100457

4. Lipoate-ATP adenylate transferase
   ATP + H+ + Lipoate -> Lipoyl-AMP + Diphosphate  (cytosol)
   Genes: k141_107_38

5. Nicotinamide ribonucleotide phosphohydrolase
   H2O + NMN -> Phosphate + N Ribosylnicotinamide  (cytosol)
   Genes: k141_113_10

6. Purine-nucleoside phosphorylase
   Phosphate + N Ribosylnicotinamide <-> Nicotinamide + Alpha-D-Ribose 1-phosphate + H+  (cytosol)
   Genes: k141_32_24

7. Nucleotide phosphatase
   Nicotinate D-ribonucleoside + Phosphate <-> Nicotinate + Alpha-D-Ribose 1-phosphate + H+  (cytosol)
   Genes: k141_32_24

8. Pantothenate synthase
   Beta-Alanine + ATP + (R)-Pantoate -> AMP + (R)-Pantothenate + Diphosphate + H+  (cytosol)
   Genes: k141_58_36

9. Phosphopantothenate-cysteine ligase
   D-4'-Phosphopantothenate + CTP + L-Cysteine -> N-((R)-4-Phosphopantothenoyl)-L-cysteine + CMP + Diphosphate + H+  (cytosol)
   Genes: k141_152_6

10. Pyridoxal kinase
   ATP + Pyridoxal -> ADP + Pyridoxal 5'-phosphate + H+  (cytosol)
   Genes: k141_188_61

11. Riboflavin kinase
   ATP + Riboflavin C17H20N4O6 -> ADP + FMN C17H19N4O9P + H+  (cytosol)
   Genes: k141_11_28

12. FMN adenylyltransferase
   ATP + FMN C17H19N4O9P + H+ -> FAD + Diphosphate  (cytosol)
   Genes: k141_11_28

13. Riboflavin synthase
   4-(1-D-Ribitylamino)-5-aminouracil + 3,4-dihydroxy-2-butanone 4-phosphate -> 6,7-Dimethyl-8-(1-D-ribityl)lumazine + 2 H2O + Phosphate  (cytosol)
   Genes: k141_35_59

14. Staphyloferrin A Mediated Iron Acquisition
   Fe2+ + Staphyloferrin A <-> Iron bound extracellular staphyloferrin A  (extracellular space)
   Genes: k141_180_7

15. Staphyloferrin B Mediated Iron Acquisition
   Fe2+ + Staphyloferrin B <-> Iron bound extracellular staphyloferrin B  (extracellular space)
   Genes: k141_180_7

16. Superoxide dismutase
   2 Superoxide anion + 2 H+ -> Hydrogen peroxide + O2  (cytosol)
   Genes: k141_175_23

17. Hydrogen peroxide reductase (thioredoxin), EC 1.11.1.15, 1.11.1.16
   Hydrogen peroxide + Reduced thioredoxin -> 2 H2O + Oxidized thioredoxin  (cytosol)
   Genes: k141_142_52 or k141_194_71 or k141_47_7 or k141_81_10 or k141_89_45 or (k141_109_2 and k141_194_71) or (k141_109_2 and k141_89_45) or (k141_142_52 and k141_81_10) or (k141_81_10 and k141_89_45) or (k141_142_51 and k141_142_52 and k141_194_71) or (k141_142_52 and k141_81_10 and k141_89_45)
   MetaNetX MNXR104815

18. Glycine-cleavage complex
   GcvH N6-(lipoyl)lysine + Glycine + H+ -> CO2 + S-Aminomethyldihydrolipoylprotein (gcvH)  (cytosol)
   Genes: k141_11_4 and k141_20_51

19. Glycine cleavage complex
   S-Aminomethyldihydrolipoylprotein (gcvH) + 5,6,7,8-Tetrahydrofolate -> Dihydrolipolprotein (gcvH) + 5,10-Methylenetetrahydrofolate + Ammonium  (cytosol)
   Genes: k141_11_4 and k141_3_19

20. Glycine-cleavage complex
   Dihydrolipolprotein (gcvH) + NAD+ <-> GcvH N6-(lipoyl)lysine + H+ + NADH  (cytosol)
   Genes: k141_11_4 and k141_50_20